AGORA2 Escherichia coli KTE1: Fatty acid synthesis
Organism: Escherichia coli KTE1
132 reactions and 14 genes.

1. 10-methyl-trans-undec-2-enoyl-ACPNAD+ oxidoreductase (A-specific), EC 1.3.1.9
   10-methyl-trans-undec-2-enoyl-ACP + H+ + NADH => 10-methyl-undecanoyl-ACP + NAD+  (cytosol)
   Genes: WAS_RS24310
   MetaNetX MNXR27722

2. 10-methyl-undecanoyl-ACPmalonyl-[acyl-carrier-protein] C-acyltransferase (decarboxylating), EC 2.3.1.41
   10-methyl-undecanoyl-ACP + H+ + Malonyl-[acyl-carrier protein] => 12-methyl-3-oxo-tridecanoyl-ACP + acyl carrier protein + CO2  (cytosol)
   Genes: WAS_RS01480 and WAS_RS01500
   MetaNetX MNXR47572

3. 12-methyl-3-oxo-tridecanoyl-ACPNADP+ oxidoreductase, EC 1.1.1.100
   12-methyl-3-oxo-tridecanoyl-ACP + H+ + NADPH <=> 12-methyl-3-hydroxy-tridecanoyl-ACP + NADP+  (cytosol)
   Genes: WAS_RS01490 or WAS_RS07540
   MetaNetX MNXR27700

4. Fatty-acyl-ACP synthase (n-C14:0ACP), reversed
   acyl carrier protein + CO2 + H2O + Myristoyl-ACP (n-C14:0ACP) + 2 NADP+ => Dodecanoyl-ACP (n-C12:0ACP) + 3 H+ + Malonyl-[acyl-carrier protein] + 2 NADPH  (cytosol)
   MetaNetX MNXR55397

5. 3-oxoacyl-[acyl-carrier-protein] synthase (n-C14:0), EC 2.3.1.41
   Dodecanoyl-ACP (n-C12:0ACP) + H+ + Malonyl-[acyl-carrier protein] => 3-Oxotetradecanoyl-[acyl-carrier protein] + acyl carrier protein + CO2  (cytosol)
   Genes: (WAS_RS01500 and WAS_RS01480) or WAS_RS19165
   MetaNetX MNXR81382

6. 3-oxoacyl-[acyl-carrier-protein] reductase (n-C14:0), EC 1.1.1.100
   3-Oxotetradecanoyl-[acyl-carrier protein] + H+ + NADPH <=> (R)-3-Hydroxytetradecanoyl-[acyl-carrier protein] + NADP+  (cytosol)
   Genes: WAS_RS01490 or WAS_RS07540
   MetaNetX MNXR68185

7. 3-hydroxyacyl-[acyl-carrier-protein] dehydratase (n-C14:0), EC 4.2.1.59
   (R)-3-Hydroxytetradecanoyl-[acyl-carrier protein] => H2O + trans-Tetradec-2-enoyl-[acyl-carrier protein]  (cytosol)
   MetaNetX MNXR68170

8. enoyl-[acyl-carrier-protein] reductase (NADH) (n-C14:0), EC 1.3.1.9
   H+ + NADH + trans-Tetradec-2-enoyl-[acyl-carrier protein] => Myristoyl-ACP (n-C14:0ACP) + NAD+  (cytosol)
   Genes: WAS_RS24310
   MetaNetX MNXR68773

9. 3-oxoacyl-[acyl-carrier-protein] synthase (n-C16:0), EC 2.3.1.41
   H+ + Malonyl-[acyl-carrier protein] + Myristoyl-ACP (n-C14:0ACP) => 3-Oxohexadecanoyl-[acyl-carrier protein] + acyl carrier protein + CO2  (cytosol)
   Genes: (WAS_RS01480 and WAS_RS01500) or WAS_RS19165
   MetaNetX MNXR81383

10. 3-oxoacyl-[acyl-carrier-protein] reductase (n-C16:0), EC 1.1.1.100
   3-Oxohexadecanoyl-[acyl-carrier protein] + H+ + NADPH <=> R-3-hydroxypalmitoyl-[acyl-carrier protein] + NADP+  (cytosol)
   Genes: WAS_RS07540 or WAS_RS01490
   MetaNetX MNXR68186

11. 3-hydroxyacyl-[acyl-carrier-protein] dehydratase (n-C16:0), EC 4.2.1.59
   R-3-hydroxypalmitoyl-[acyl-carrier protein] => H2O + trans-Hexadec-2-enoyl-[acyl-carrier protein]  (cytosol)
   MetaNetX MNXR68172

12. enoyl-[acyl-carrier-protein] reductase (NADH) (n-C16:0), EC 1.3.1.9
   H+ + NADH + trans-Hexadec-2-enoyl-[acyl-carrier protein] => NAD+ + Palmitoyl-ACP (n-C16:0ACP)  (cytosol)
   Genes: WAS_RS24310
   MetaNetX MNXR74372

13. 3-oxoacyl-[acyl-carrier-protein] synthase (n-C18:0), EC 2.3.1.41
   H+ + Malonyl-[acyl-carrier protein] + Palmitoyl-ACP (n-C16:0ACP) => 3-Oxooctadecanoyl-[acyl-carrier protein] + acyl carrier protein + CO2  (cytosol)
   Genes: WAS_RS01480 and WAS_RS01500
   MetaNetX MNXR79893

14. 3-oxoacyl-[acyl-carrier-protein] reductase (n-C18:0), EC 1.1.1.100
   3-Oxooctadecanoyl-[acyl-carrier protein] + H+ + NADPH <=> (R)-3-Hydroxyoctadecanoyl-[acyl-carrier protein] + NADP+  (cytosol)
   Genes: WAS_RS07540 or WAS_RS01490
   MetaNetX MNXR27735

15. 3-hydroxyacyl-[acyl-carrier-protein] dehydratase (n-C18:0), EC 4.2.1.59
   (R)-3-Hydroxyoctadecanoyl-[acyl-carrier protein] => H2O + trans-octadec-2-enoyl-[acyl-carrier protein]  (cytosol)
   MetaNetX MNXR27736

16. enoyl-[acyl-carrier-protein] reductase (NADH) (n-C18:0), EC 1.3.1.9
   H+ + NADH + trans-octadec-2-enoyl-[acyl-carrier protein] => NAD+ + Octadecanoyl-ACP (n-C18:0ACP)  (cytosol)
   Genes: WAS_RS24310
   MetaNetX MNXR27738

17. 3-oxoacyl-[acyl-carrier-protein] synthase (n-C10:0), EC 2.3.1.41
   H+ + Malonyl-[acyl-carrier protein] + Octanoyl-ACP (n-C8:0ACP) => 3-Oxodecanoyl-[acyl-carrier protein] + acyl carrier protein + CO2  (cytosol)
   Genes: (WAS_RS01480 and WAS_RS01500) or WAS_RS19165
   MetaNetX MNXR81380

18. 3-oxoacyl-[acyl-carrier-protein] reductase (n-C10:0), EC 1.1.1.100
   3-Oxodecanoyl-[acyl-carrier protein] + H+ + NADPH <=> (R)-3-Hydroxydecanoyl-[acyl-carrier protein] + NADP+  (cytosol)
   Genes: WAS_RS07540 or WAS_RS01490
   MetaNetX MNXR68183

19. 3-hydroxyacyl-[acyl-carrier-protein] dehydratase (n-C10:0), EC 4.2.1.59
   (R)-3-Hydroxydecanoyl-[acyl-carrier protein] => H2O + trans-Dec-2-enoyl-[acyl-carrier protein]  (cytosol)
   MetaNetX MNXR68167

20. enoyl-[acyl-carrier-protein] reductase (NADH) (n-C10:0), EC 1.3.1.9
   H+ + NADH + trans-Dec-2-enoyl-[acyl-carrier protein] => Decanoyl-ACP (n-C10:0ACP) + NAD+  (cytosol)
   Genes: WAS_RS24310
   MetaNetX MNXR68768

21. 3-oxoacyl-[acyl-carrier-protein] synthase (n-C12:0), EC 2.3.1.41
   Decanoyl-ACP (n-C10:0ACP) + H+ + Malonyl-[acyl-carrier protein] => 3-Oxododecanoyl-[acyl-carrier protein] + acyl carrier protein + CO2  (cytosol)
   Genes: (WAS_RS01500 and WAS_RS01480) or WAS_RS19165
   MetaNetX MNXR81381

22. 3-oxoacyl-[acyl-carrier-protein] reductase (n-C12:0), EC 1.1.1.100
   3-Oxododecanoyl-[acyl-carrier protein] + H+ + NADPH <=> (R)-3-Hydroxydodecanoyl-[acyl-carrier protein] + NADP+  (cytosol)
   Genes: WAS_RS01490 or WAS_RS07540
   MetaNetX MNXR68184

23. 3-hydroxyacyl-[acyl-carrier-protein] dehydratase (n-C12:0), EC 4.2.1.59
   (R)-3-Hydroxydodecanoyl-[acyl-carrier protein] => H2O + trans-Dodec-2-enoyl-[acyl-carrier protein]  (cytosol)
   MetaNetX MNXR68168

24. enoyl-[acyl-carrier-protein] reductase (NADH) (n-C12:0), EC 1.3.1.9
   H+ + NADH + trans-Dodec-2-enoyl-[acyl-carrier protein] => Dodecanoyl-ACP (n-C12:0ACP) + NAD+  (cytosol)
   Genes: WAS_RS24310
   MetaNetX MNXR68770

25. 10-methyl-dodecanoyl-ACPmalonyl-[acyl-carrier-protein] C-acyltransferase (decarboxylating), EC 2.3.1.41
   10-methyl-dodecanoyl-ACP + H+ + Malonyl-[acyl-carrier protein] => 12-methyl-3-oxo-tetra-decanoyl-ACP + acyl carrier protein + CO2  (cytosol)
   Genes: WAS_RS01480 and WAS_RS01500
   MetaNetX MNXR47558

26. 12-methyl-3-oxo-tetra-decanoyl-ACPNADP+ oxidoreductase, EC 1.1.1.100
   12-methyl-3-oxo-tetra-decanoyl-ACP + H+ + NADPH <=> 12-methyl-3-hydroxy-tetra-decanoyl-ACP + NADP+  (cytosol)
   Genes: WAS_RS07540 or WAS_RS01490
   MetaNetX MNXR27650

27. 12-methyl-3-hydroxy-tetra-decanoyl-ACP hydro-lyase, EC 4.2.1.59
   12-methyl-3-hydroxy-tetra-decanoyl-ACP => 12-methyl-trans-tetra-dec-2-enoyl-ACP + H2O  (cytosol)
   MetaNetX MNXR27651

28. 12-methyl-trans-tetra-dec-2-enoyl-ACPNAD+ oxidoreductase (A-specific), EC 1.3.1.9
   12-methyl-trans-tetra-dec-2-enoyl-ACP + H+ + NADH => 12-methyl-tetra-decanoyl-ACP + NAD+  (cytosol)
   Genes: WAS_RS24310
   MetaNetX MNXR27711

29. 12-methyl-tetra-decanoyl-ACPmalonyl-[acyl-carrier-protein] C-acyltransferase (decarboxylating), EC 2.3.1.41
   12-methyl-tetra-decanoyl-ACP + H+ + Malonyl-[acyl-carrier protein] => 14-methyl-3-oxo-hexa-decanoyl-ACP + acyl carrier protein + CO2  (cytosol)
   Genes: WAS_RS01500 and WAS_RS01480
   MetaNetX MNXR47559

30. 14-methyl-3-oxo-hexa-decanoyl-ACPNADP+ oxidoreductase, EC 1.1.1.100
   14-methyl-3-oxo-hexa-decanoyl-ACP + H+ + NADPH <=> 14-methyl-3-hydroxy-hexa-decanoyl-ACP + NADP+  (cytosol)
   Genes: WAS_RS01490 or WAS_RS07540
   MetaNetX MNXR27654

31. 14-methyl-3-hydroxy-hexa-decanoyl-ACP hydro-lyase, EC 4.2.1.59
   14-methyl-3-hydroxy-hexa-decanoyl-ACP => 14-methyl-trans-hexa-dec-2-enoyl-ACP + H2O  (cytosol)
   MetaNetX MNXR27655

32. 14-methyl-trans-hexa-dec-2-enoyl-ACPNAD+ oxidoreductase (A-specific), EC 1.3.1.9
   14-methyl-trans-hexa-dec-2-enoyl-ACP + H+ + NADH => 14-methyl-hexa-decanoyl-ACP + NAD+  (cytosol)
   Genes: WAS_RS24310
   MetaNetX MNXR27712

33. 11-methyl-dodecanoyl-ACPmalonyl-[acyl-carrier-protein] C-acyltransferase (decarboxylating), EC 2.3.1.41
   11-methyl-dodecanoyl-ACP + H+ + Malonyl-[acyl-carrier protein] => 13-methyl-3-oxo-tetra-decanoyl-ACP + acyl carrier protein + CO2  (cytosol)
   Genes: WAS_RS01480 and WAS_RS01500
   MetaNetX MNXR47565

34. 13-methyl-3-oxo-tetra-decanoyl-ACPNADP+ oxidoreductase, EC 1.1.1.100
   13-methyl-3-oxo-tetra-decanoyl-ACP + H+ + NADPH <=> 13-methyl-3-hydroxy-tetra-decanoyl-ACP + NADP+  (cytosol)
   Genes: WAS_RS01490 or WAS_RS07540
   MetaNetX MNXR27675

35. 13-methyl-3-hydroxy-tetra-decanoyl-ACP hydro-lyase, EC 4.2.1.59
   13-methyl-3-hydroxy-tetra-decanoyl-ACP => 13-methyl-trans-tetra-dec-2-enoyl-ACP + H2O  (cytosol)
   MetaNetX MNXR27676

36. 13-methyl-trans-tetra-dec-2-enoyl-ACPNAD+ oxidoreductase (A-specific), EC 1.3.1.9
   13-methyl-trans-tetra-dec-2-enoyl-ACP + H+ + NADH => 13-methyl-tetra-decanoyl-ACP + NAD+  (cytosol)
   Genes: WAS_RS24310
   MetaNetX MNXR27717

37. 13-methyl-tetra-decanoyl-ACPmalonyl-[acyl-carrier-protein] C-acyltransferase (decarboxylating), EC 2.3.1.41
   13-methyl-tetra-decanoyl-ACP + H+ + Malonyl-[acyl-carrier protein] => 15-methyl-3-oxo-hexa-decanoyl-ACP + acyl carrier protein + CO2  (cytosol)
   Genes: WAS_RS01480 and WAS_RS01500
   MetaNetX MNXR47566

38. 15-methyl-3-oxo-hexa-decanoyl-ACPNADP+ oxidoreductase, EC 1.1.1.100
   15-methyl-3-oxo-hexa-decanoyl-ACP + H+ + NADPH <=> 15-methyl-3-hydroxy-hexa-decanoyl-ACP + NADP+  (cytosol)
   Genes: WAS_RS01490 or WAS_RS07540
   MetaNetX MNXR27679

39. 15-methyl-3-hydroxy-hexa-decanoyl-ACP hydro-lyase, EC 4.2.1.59
   15-methyl-3-hydroxy-hexa-decanoyl-ACP => 15-methyl-trans-hexa-dec-2-enoyl-ACP + H2O  (cytosol)
   MetaNetX MNXR27680

40. 15-methyl-trans-hexa-dec-2-enoyl-ACPNAD+ oxidoreductase (A-specific), EC 1.3.1.9
   15-methyl-trans-hexa-dec-2-enoyl-ACP + H+ + NADH => 15-methyl-hexa-decanoyl-ACP + NAD+  (cytosol)
   Genes: WAS_RS24310
   MetaNetX MNXR27718

41. 12-methyl-tridecanoyl-ACPmalonyl-[acyl-carrier-protein] C-acyltransferase (decarboxylating), EC 2.3.1.41
   12-methyl-tridecanoyl-ACP + H+ + Malonyl-[acyl-carrier protein] => 14-methyl-3-oxo-pentadecanoyl-ACP + acyl carrier protein + CO2  (cytosol)
   Genes: WAS_RS01480 and WAS_RS01500
   MetaNetX MNXR47573

42. 14-methyl-3-oxo-pentadecanoyl-ACPNADP+ oxidoreductase, EC 1.1.1.100
   14-methyl-3-oxo-pentadecanoyl-ACP + H+ + NADPH <=> 14-methyl-3-hydroxy-pentadecanoyl-ACP + NADP+  (cytosol)
   Genes: WAS_RS07540 or WAS_RS01490
   MetaNetX MNXR27704

43. 2-methylpropionyl-ACPmalonyl-[acyl-carrier-protein] C-acyltransferase (decarboxylating), EC 2.3.1.41
   2-methylpropionyl-ACP,isobutyryl-ACP + H+ + Malonyl-[acyl-carrier protein] => 4-methyl-3-oxo-pentanoyl-ACP + acyl carrier protein + CO2  (cytosol)
   Genes: WAS_RS01500 and WAS_RS01480
   MetaNetX MNXR47568

44. 4-methyl-3-oxo-pentanoyl-ACPNADP+ oxidoreductase, EC 1.1.1.100
   4-methyl-3-oxo-pentanoyl-ACP + H+ + NADPH <=> 4-methyl-3-hydroxy-pentanoyl-ACP + NADP+  (cytosol)
   Genes: WAS_RS07540 or WAS_RS01490
   MetaNetX MNXR27684

45. 3-methylbutanoyl-ACPmalonyl-[acyl-carrier-protein] C-acyltransferase (decarboxylating), EC 2.3.1.41
   3-methylbutanoyl-ACP,isovaleryl-ACP + H+ + Malonyl-[acyl-carrier protein] => 5-methyl-3-oxo-hexanoyl-ACP + acyl carrier protein + CO2  (cytosol)
   Genes: WAS_RS01480 and WAS_RS01500
   MetaNetX MNXR47561

46. 5-methyl-3-oxo-hexanoyl-ACPNADP+ oxidoreductase, EC 1.1.1.100
   5-methyl-3-oxo-hexanoyl-ACP + H+ + NADPH <=> 5-methyl-3-hydroxy-hexanoyl-ACP + NADP+  (cytosol)
   Genes: WAS_RS01490 or WAS_RS07540
   MetaNetX MNXR27659

47. 5-methyl-3-hydroxy-hexanoyl-ACP hydro-lyase, EC 4.2.1.59
   5-methyl-3-hydroxy-hexanoyl-ACP => 5-methyl-trans-hex-2-enoyl-ACP + H2O  (cytosol)
   MetaNetX MNXR27660

48. 5-methyl-trans-hex-2-enoyl-ACPNAD+ oxidoreductase (A-specific), EC 1.3.1.9
   5-methyl-trans-hex-2-enoyl-ACP + H+ + NADH => 5-methyl-hexanoyl-ACP + NAD+  (cytosol)
   Genes: WAS_RS24310
   MetaNetX MNXR27713

49. 5-methyl-hexanoyl-ACPmalonyl-[acyl-carrier-protein] C-acyltransferase (decarboxylating), EC 2.3.1.41
   5-methyl-hexanoyl-ACP + H+ + Malonyl-[acyl-carrier protein] => 7-methyl-3-oxo-octanoyl-ACP + acyl carrier protein + CO2  (cytosol)
   Genes: WAS_RS01500 and WAS_RS01480
   MetaNetX MNXR47562

50. 7-methyl-3-oxo-octanoyl-ACPNADP+ oxidoreductase, EC 1.1.1.100
   7-methyl-3-oxo-octanoyl-ACP + H+ + NADPH <=> 7-methyl-3-hydroxy-octanoyl-ACP + NADP+  (cytosol)
   Genes: WAS_RS01490 or WAS_RS07540
   MetaNetX MNXR27663

51. 7-methyl-3-hydroxy-octanoyl-ACP hydro-lyase, EC 4.2.1.59
   7-methyl-3-hydroxy-octanoyl-ACP => 7-methyl-trans-oct-2-enoyl-ACP + H2O  (cytosol)
   MetaNetX MNXR27664

52. 7-methyl-trans-oct-2-enoyl-ACPNAD+ oxidoreductase (A-specific), EC 1.3.1.9
   7-methyl-trans-oct-2-enoyl-ACP + H+ + NADH => 7-methyl-octanoyl-ACP + NAD+  (cytosol)
   Genes: WAS_RS24310
   MetaNetX MNXR27714

53. 7-methyl-octanoyl-ACPmalonyl-[acyl-carrier-protein] C-acyltransferase (decarboxylating), EC 2.3.1.41
   7-methyl-octanoyl-ACP + H+ + Malonyl-[acyl-carrier protein] => 9-methyl-3-oxo-decanoyl-ACP + acyl carrier protein + CO2  (cytosol)
   Genes: WAS_RS01500 and WAS_RS01480
   MetaNetX MNXR47563

54. 9-methyl-3-oxo-decanoyl-ACPNADP+ oxidoreductase, EC 1.1.1.100
   9-methyl-3-oxo-decanoyl-ACP + H+ + NADPH <=> 9-methyl-3-hydroxy-decanoyl-ACP + NADP+  (cytosol)
   Genes: WAS_RS07540 or WAS_RS01490
   MetaNetX MNXR27667

55. 9-methyl-3-hydroxy-decanoyl-ACP hydro-lyase, EC 4.2.1.59
   9-methyl-3-hydroxy-decanoyl-ACP => 9-methyl-trans-dec-2-enoyl-ACP + H2O  (cytosol)
   MetaNetX MNXR27668

56. 9-methyl-trans-dec-2-enoyl-ACPNAD+ oxidoreductase (A-specific), EC 1.3.1.9
   9-methyl-trans-dec-2-enoyl-ACP + H+ + NADH => 9-methyl-decanoyl-ACP + NAD+  (cytosol)
   Genes: WAS_RS24310
   MetaNetX MNXR27715

57. 9-methyl-decanoyl-ACPmalonyl-[acyl-carrier-protein] C-acyltransferase (decarboxylating), EC 2.3.1.41
   9-methyl-decanoyl-ACP + H+ + Malonyl-[acyl-carrier protein] => 11-methyl-3-oxo-dodecanoyl-ACP + acyl carrier protein + CO2  (cytosol)
   Genes: WAS_RS01500 and WAS_RS01480
   MetaNetX MNXR47564

58. 11-methyl-3-oxo-dodecanoyl-ACPNADP+ oxidoreductase, EC 1.1.1.100
   11-methyl-3-oxo-dodecanoyl-ACP + H+ + NADPH <=> 11-methyl-3-hydroxy-dodecanoyl-ACP + NADP+  (cytosol)
   Genes: WAS_RS07540 or WAS_RS01490
   MetaNetX MNXR27671

59. 11-methyl-3-hydroxy-dodecanoyl-ACP hydro-lyase, EC 4.2.1.59
   11-methyl-3-hydroxy-dodecanoyl-ACP => 11-methyl-trans-dodec-2-enoyl-ACP + H2O  (cytosol)
   MetaNetX MNXR27672

60. 11-methyl-trans-dodec-2-enoyl-ACPNAD+ oxidoreductase (A-specific), EC 1.3.1.9
   11-methyl-trans-dodec-2-enoyl-ACP + H+ + NADH => 11-methyl-dodecanoyl-ACP + NAD+  (cytosol)
   Genes: WAS_RS24310
   MetaNetX MNXR27716

61. 4-methyl-3-oxo-hexanoyl-ACPmalonyl-[acyl-carrier-protein] C-acyltransferase (decarboxylating), EC 2.3.1.41
   2-methylbutanoyl-ACP,2-methylbutyryl-ACP + H+ + Malonyl-[acyl-carrier protein] => 4-methyl-3-oxo-hexanoyl-ACP + acyl carrier protein + CO2  (cytosol)
   Genes: WAS_RS01480 and WAS_RS01500
   MetaNetX MNXR47554

62. 4-methyl-3-oxo-hexanoyl-ACPNADP+ oxidoreductase, EC 1.1.1.100
   4-methyl-3-oxo-hexanoyl-ACP + H+ + NADPH <=> 4-methyl-3-hydroxy-hexanoyl-ACP + NADP+  (cytosol)
   Genes: WAS_RS07540 or WAS_RS01490
   MetaNetX MNXR27634

63. 4-methyl-3-hydroxy-hexanoyl-ACP hydro-lyase, EC 4.2.1.59
   4-methyl-3-hydroxy-hexanoyl-ACP => 4-methyl-trans-hex-2-enoyl-ACP + H2O  (cytosol)
   MetaNetX MNXR27635

64. 4-methyl-trans-hex-2-enoyl-ACPNAD+ oxidoreductase (A-specific), EC 1.3.1.9
   4-methyl-trans-hex-2-enoyl-ACP + H+ + NADH => 4-methyl-hexanoyl-ACP + NAD+  (cytosol)
   Genes: WAS_RS24310
   MetaNetX MNXR27707

65. 4-methyl-hexanoyl-ACPmalonyl-[acyl-carrier-protein] C-acyltransferase (decarboxylating), EC 2.3.1.41
   4-methyl-hexanoyl-ACP + H+ + Malonyl-[acyl-carrier protein] => 6-methyl-3-oxo-octanoyl-ACP + acyl carrier protein + CO2  (cytosol)
   Genes: WAS_RS01500 and WAS_RS01480
   MetaNetX MNXR47555

66. 6-methyl-3-oxo-octanoyl-ACPNADP+ oxidoreductase, EC 1.1.1.100
   6-methyl-3-oxo-octanoyl-ACP + H+ + NADPH <=> 6-methyl-3-hydroxy-octanoyl-ACP + NADP+  (cytosol)
   Genes: WAS_RS07540 or WAS_RS01490
   MetaNetX MNXR27638

67. 6-methyl-3-hydroxy-octanoyl-ACP hydro-lyase, EC 4.2.1.59
   6-methyl-3-hydroxy-octanoyl-ACP => 6-methyl-trans-oct-2-enoyl-ACP + H2O  (cytosol)
   MetaNetX MNXR27639

68. 6-methyl-trans-oct-2-enoyl-ACPNAD+ oxidoreductase (A-specific), EC 1.3.1.9
   6-methyl-trans-oct-2-enoyl-ACP + H+ + NADH => 6-methyl-octanoyl-ACP + NAD+  (cytosol)
   Genes: WAS_RS24310
   MetaNetX MNXR27708

69. 6-methyl-octanoyl-ACPmalonyl-[acyl-carrier-protein] C-acyltransferase (decarboxylating), EC 2.3.1.41
   6-methyl-octanoyl-ACP + H+ + Malonyl-[acyl-carrier protein] => 8-methyl-3-oxo-decanoyl-ACP + acyl carrier protein + CO2  (cytosol)
   Genes: WAS_RS01500 and WAS_RS01480
   MetaNetX MNXR47556

70. 8-methyl-3-oxo-decanoyl-ACPNADP+ oxidoreductase, EC 1.1.1.100
   8-methyl-3-oxo-decanoyl-ACP + H+ + NADPH <=> 8-methyl-3-hydroxy-decanoyl-ACP + NADP+  (cytosol)
   Genes: WAS_RS01490 or WAS_RS07540
   MetaNetX MNXR27642

71. 8-methyl-3-hydroxy-decanoyl-ACP hydro-lyase, EC 4.2.1.59
   8-methyl-3-hydroxy-decanoyl-ACP => 8-methyl-trans-dec-2-enoyl-ACP + H2O  (cytosol)
   MetaNetX MNXR27643

72. 8-methyl-trans-dec-2-enoyl-ACPNAD+ oxidoreductase (A-specific), EC 1.3.1.9
   8-methyl-trans-dec-2-enoyl-ACP + H+ + NADH => 8-methyl-decanoyl-ACP + NAD+  (cytosol)
   Genes: WAS_RS24310
   MetaNetX MNXR27709

73. 8-methyl-decanoyl-ACPmalonyl-[acyl-carrier-protein] C-acyltransferase (decarboxylating), EC 2.3.1.41
   8-methyl-decanoyl-ACP + H+ + Malonyl-[acyl-carrier protein] => 10-methyl-3-oxo-dodecanoyl-ACP + acyl carrier protein + CO2  (cytosol)
   Genes: WAS_RS01500 and WAS_RS01480
   MetaNetX MNXR47557

74. 10-methyl-3-oxo-dodecanoyl-ACPNADP+ oxidoreductase, EC 1.1.1.100
   10-methyl-3-oxo-dodecanoyl-ACP + H+ + NADPH <=> 10-methyl-3-hydroxy-dodecanoyl-ACP + NADP+  (cytosol)
   Genes: WAS_RS07540 or WAS_RS01490
   MetaNetX MNXR27646

75. 10-methyl-3-hydroxy-dodecanoyl-ACP hydro-lyase, EC 4.2.1.59
   10-methyl-3-hydroxy-dodecanoyl-ACP => 10-methyl-trans-dodec-2-enoyl-ACP + H2O  (cytosol)
   MetaNetX MNXR27647

76. 10-methyl-trans-dodec-2-enoyl-ACPNAD+ oxidoreductase (A-specific), EC 1.3.1.9
   10-methyl-trans-dodec-2-enoyl-ACP + H+ + NADH => 10-methyl-dodecanoyl-ACP + NAD+  (cytosol)
   Genes: WAS_RS24310
   MetaNetX MNXR27710

77. 4-methyl-pentanoyl-ACPmalonyl-[acyl-carrier-protein] C-acyltransferase (decarboxylating), EC 2.3.1.41
   4-methyl-pentanoyl-ACP + H+ + Malonyl-[acyl-carrier protein] => 6-methyl-3-oxo-heptanoyl-ACP + acyl carrier protein + CO2  (cytosol)
   Genes: WAS_RS01500 and WAS_RS01480
   MetaNetX MNXR47569

78. 6-methyl-3-oxo-heptanoyl-ACPNADP+ oxidoreductase, EC 1.1.1.100
   6-methyl-3-oxo-heptanoyl-ACP + H+ + NADPH <=> 6-methyl-3-hydroxy-heptanoyl-ACP + NADP+  (cytosol)
   Genes: WAS_RS01490 or WAS_RS07540
   MetaNetX MNXR27688

79. 3-oxoacyl-[acyl-carrier-protein] synthase (n-C6:0), EC 2.3.1.41
   Butyryl-ACP (n-C4:0ACP) + H+ + Malonyl-[acyl-carrier protein] => 3-Oxohexanoyl-[acyl-carrier protein] + acyl carrier protein + CO2  (cytosol)
   Genes: (WAS_RS01500 and WAS_RS01480) or WAS_RS19165
   MetaNetX MNXR81385

80. 3-oxoacyl-[acyl-carrier-protein] reductase (n-C6:0), EC 1.1.1.100
   3-Oxohexanoyl-[acyl-carrier protein] + H+ + NADPH <=> (R)-3-Hydroxyhexanoyl-[acyl-carrier protein] + NADP+  (cytosol)
   Genes: WAS_RS07540 or WAS_RS01490
   MetaNetX MNXR68190

81. 3-hydroxyacyl-[acyl-carrier-protein] dehydratase (n-C6:0), EC 4.2.1.59
   (R)-3-Hydroxyhexanoyl-[acyl-carrier protein] => H2O + trans-Hex-2-enoyl-[acyl-carrier protein]  (cytosol)
   MetaNetX MNXR68177

82. enoyl-[acyl-carrier-protein] reductase (NADH) (n-C6:0), EC 1.3.1.9
   H+ + NADH + trans-Hex-2-enoyl-[acyl-carrier protein] => Hexanoyl-ACP (n-C6:0ACP) + NAD+  (cytosol)
   Genes: WAS_RS24310
   MetaNetX MNXR68780

83. 3-oxoacyl-[acyl-carrier-protein] synthase (n-C8:0), EC 2.3.1.41
   H+ + Hexanoyl-ACP (n-C6:0ACP) + Malonyl-[acyl-carrier protein] => 3-Oxooctanoyl-[acyl-carrier protein] + acyl carrier protein + CO2  (cytosol)
   Genes: (WAS_RS01480 and WAS_RS01500) or WAS_RS19165
   MetaNetX MNXR81386

84. 3-oxoacyl-[acyl-carrier-protein] reductase (n-C8:0), EC 1.1.1.100
   3-Oxooctanoyl-[acyl-carrier protein] + H+ + NADPH <=> (R)-3-Hydroxyoctanoyl-[acyl-carrier protein] + NADP+  (cytosol)
   Genes: WAS_RS01490 or WAS_RS07540
   MetaNetX MNXR68191

85. 3-hydroxyacyl-[acyl-carrier-protein] dehydratase (n-C8:0), EC 4.2.1.59
   (R)-3-Hydroxyoctanoyl-[acyl-carrier protein] => H2O + trans-Oct-2-enoyl-[acyl-carrier protein]  (cytosol)
   MetaNetX MNXR68178

86. enoyl-[acyl-carrier-protein] reductase (NADH) (n-C8:0), EC 1.3.1.9
   H+ + NADH + trans-Oct-2-enoyl-[acyl-carrier protein] => NAD+ + Octanoyl-ACP (n-C8:0ACP)  (cytosol)
   Genes: WAS_RS24310
   MetaNetX MNXR68782

87. 6-methyl-heptanoyl-ACPmalonyl-[acyl-carrier-protein] C-acyltransferase (decarboxylating), EC 2.3.1.41
   6-methyl-heptanoyl-ACP + H+ + Malonyl-[acyl-carrier protein] => 8-methyl-3-oxo-nonanoyl-ACP + acyl carrier protein + CO2  (cytosol)
   Genes: WAS_RS01480 and WAS_RS01500
   MetaNetX MNXR47570

88. 8-methyl-3-oxo-nonanoyl-ACPNADP+ oxidoreductase, EC 1.1.1.100
   8-methyl-3-oxo-nonanoyl-ACP + H+ + NADPH <=> 8-methyl-3-hydroxy-nonanoyl-ACP + NADP+  (cytosol)
   Genes: WAS_RS01490 or WAS_RS07540
   MetaNetX MNXR27692

89. 8-methyl-nonanoyl-ACPmalonyl-[acyl-carrier-protein] C-acyltransferase (decarboxylating), EC 2.3.1.41
   8-methyl-nonanoyl-ACP + H+ + Malonyl-[acyl-carrier protein] => 10-methyl-3-oxo-undecanoyl-ACP + acyl carrier protein + CO2  (cytosol)
   Genes: WAS_RS01480 and WAS_RS01500
   MetaNetX MNXR47571

90. 10-methyl-3-oxo-undecanoyl-ACPNADP+ oxidoreductase, EC 1.1.1.100
   10-methyl-3-oxo-undecanoyl-ACP + H+ + NADPH <=> 10-methyl-3-hydroxy-undecanoyl-ACP + NADP+  (cytosol)
   Genes: WAS_RS01490 or WAS_RS07540
   MetaNetX MNXR27696

91. beta-ketoacyl-ACP synthase, EC 2.3.1.41
   Acetyl-ACP + H+ + Malonyl-[acyl-carrier protein] => acyl carrier protein + Acetoacetyl-ACP + CO2  (cytosol)
   Genes: (WAS_RS01480 and WAS_RS01500) or WAS_RS19165
   MetaNetX MNXR83172

92. 3-oxoacyl-[acyl-carrier-protein] reductase (n-C4:0), EC 1.1.1.100
   Acetoacetyl-ACP + H+ + NADPH <=> (3R)-3-Hydroxyacyl-[acyl-carrier protein] + NADP+  (cytosol)
   Genes: WAS_RS07540 or WAS_RS01490
   MetaNetX MNXR74285

93. 3-hydroxyacyl-[acyl-carrier-protein] dehydratase (n-C4:0), EC 4.2.1.59
   (3R)-3-Hydroxyacyl-[acyl-carrier protein] => But-2-enoyl-[acyl-carrier protein] + H2O  (cytosol)
   MetaNetX MNXR71008

94. enoyl-[acyl-carrier-protein] reductase (NADH) (n-C4:0), EC 1.3.1.9
   But-2-enoyl-[acyl-carrier protein] + H+ + NADH => Butyryl-ACP (n-C4:0ACP) + NAD+  (cytosol)
   Genes: WAS_RS24310

95. 12-methyl-trans-tridec-2-enoyl-ACPNAD+ oxidoreductase (A-specific), EC 1.3.1.9
   12-methyl-trans-tridec-2-enoyl-ACP + H+ + NADH => 12-methyl-tridecanoyl-ACP + NAD+  (cytosol)
   Genes: WAS_RS24310
   MetaNetX MNXR27723

96. 14-methyl-trans-pentadec-2-enoyl-ACPNAD+ oxidoreductase (A-specific), EC 1.3.1.9
   14-methyl-trans-pentadec-2-enoyl-ACP + H+ + NADH => 14-methyl-pentadecanoyl-ACP + NAD+  (cytosol)
   Genes: WAS_RS24310
   MetaNetX MNXR27724

97. 4-methyl-trans-pent-2-enoyl-ACPNAD+ oxidoreductase (A-specific), EC 1.3.1.9
   4-methyl-trans-pent-2-enoyl-ACP + H+ + NADH => 4-methyl-pentanoyl-ACP + NAD+  (cytosol)
   Genes: WAS_RS24310
   MetaNetX MNXR27719

98. 6-methyl-trans-hept-2-enoyl-ACPNAD+ oxidoreductase (A-specific), EC 1.3.1.9
   6-methyl-trans-hept-2-enoyl-ACP + H+ + NADH => 6-methyl-heptanoyl-ACP + NAD+  (cytosol)
   Genes: WAS_RS24310
   MetaNetX MNXR27720

99. 8-methyl-trans-non-2-enoyl-ACPNAD+ oxidoreductase (A-specific), EC 1.3.1.9
   8-methyl-trans-non-2-enoyl-ACP + H+ + NADH => 8-methyl-nonanoyl-ACP + NAD+  (cytosol)
   Genes: WAS_RS24310
   MetaNetX MNXR27721

100. 3-hydroxyacyl-CoA dehydratase (3-hydroxyisobutyryl-CoA), EC 4.2.1.17
   2-Methylprop-2-enoyl-CoA + H2O => (S)-3-Hydroxyisobutyryl-CoA  (cytosol)
   Genes: WAS_RS19075 or WAS_RS11245
   MetaNetX MNXR32870

101. 2-Methylprop-2-enoyl-CoA (2-Methylbut-2-enoyl-CoA), EC 4.2.1.17
   2-methylcrotonoyl-CoA(4-) + H2O <=> (2S,3S)-3-hydroxy-2-methylbutanoyl-CoA(4-)  (cytosol)
   Genes: WAS_RS19075 or WAS_RS11245
   MetaNetX MNXR1873

102. 3-hydroxyacyl-CoA dehydrogenase (2-Methylacetoacetyl-CoA), EC 1.1.1.35
   (2S,3S)-3-hydroxy-2-methylbutanoyl-CoA(4-) + NAD+ <=> 2-methylacetoacetyl-CoA(4-) + H+ + NADH  (cytosol)
   Genes: (unknown gene and (WAS_RS11245 or WAS_RS19075)) or (WAS_RS11245 or WAS_RS19075)
   MetaNetX MNXR2909

103. Fatty-Acid- Coenzyme A Ligase (Tetradecanoate), EC 6.2.1.3
   ATP + CoA + tetradecanoate (n-C14:0) => AMP + Diphosphate + Tetradecanoyl-CoA (n-C14:0CoA)  (cytosol)
   Genes: WAS_RS21905 or WP_001295492.1

104. C160 Fatty Acid Activation, EC 6.2.1.3
   ATP + CoA + Hexadecanoate (n-C16:0) => AMP + Palmitoyl-CoA (n-C16:0CoA) + Diphosphate  (cytosol)
   Genes: WAS_RS21905 or WP_001295492.1

105. Fatty-Acid- Coenzyme A Ligase (Hexadecenoate)
   ATP + CoA + Hexadecenoate (n-C16:1) <=> AMP + Hexadecenoyl-CoA (n-C16:1CoA) + Diphosphate  (cytosol)
   Genes: WAS_RS21905 or WP_001295492.1
   MetaNetX MNXR99156

106. C180 Fatty Acid Activation, EC 6.2.1.3
   ATP + CoA + octadecanoate (n-C18:0) => AMP + Diphosphate + Stearoyl-CoA (n-C18:0CoA)  (cytosol)
   Genes: WP_001295492.1 or WAS_RS21905

107. C181 Fatty Acid Activation, EC 6.2.1.3
   ATP + CoA + octadecenoate (n-C18:1) => AMP + Octadecenoyl-CoA (n-C18:1CoA) + Diphosphate  (cytosol)
   Genes: WAS_RS21905 or WP_001295492.1

108. fatty-acid--CoA ligase (ANTEISO15), EC 6.2.1.3
   ATP + CoA + Fatty acid (Anteiso-C15:0) <=> fa4coa,Anteiso-C15:0 CoA Anteisopentadecanoyl-CoA + AMP + Diphosphate  (cytosol)
   Genes: WP_001295492.1 or WAS_RS21905
   MetaNetX MNXR27602

109. fatty-acid--CoA ligase (ANTEISO17), EC 6.2.1.3
   ATP + CoA + Fatty acid (Anteiso-C17:0) <=> fa12coa,Anteiso-C17:0 CoA Anteisoheptadecanoyl-CoA + AMP + Diphosphate  (cytosol)
   Genes: WAS_RS21905 or WP_001295492.1
   MetaNetX MNXR27605

110. fatty-acid--CoA ligase (ISO14), EC 6.2.1.3
   ATP + CoA + Fatty acid (Iso-C14:0) <=> AMP + fa1coa,Iso-C14:0 CoA Isotetradecanoyl-CoA + Diphosphate  (cytosol)
   Genes: WP_001295492.1 or WAS_RS21905
   MetaNetX MNXR27601

111. fatty-acid--CoA ligase (ISO15), EC 6.2.1.3
   ATP + CoA + Fatty acid (Iso-C15:0) <=> AMP + fa3coa,Iso-C15:0 CoA Isopentadecanoyl-CoA + Diphosphate  (cytosol)
   Genes: WP_001295492.1 or WAS_RS21905
   MetaNetX MNXR27603

112. fatty-acid--CoA ligase (ISO16), EC 6.2.1.3
   ATP + CoA + Fatty acid (iso-C16:0) <=> AMP + fa6coa,Iso-C16:0 CoA Isohexadecanoyl-CoA + Diphosphate  (cytosol)
   Genes: WP_001295492.1 or WAS_RS21905
   MetaNetX MNXR27604

113. fatty-acid--CoA ligase (ISO17), EC 6.2.1.3
   ATP + CoA + Fatty acid (Iso-C17:0) <=> AMP + fa11coa, Iso-C17:0 CoA Isoheptadecanoyl-CoA + Diphosphate  (cytosol)
   Genes: WP_001295492.1 or WAS_RS21905
   MetaNetX MNXR27606

114. 3-hydroxyacyl-CoA dehydrogenase (acetoacetyl-CoA), EC 1.1.1.35
   Acetoacetyl-CoA + H+ + NADH <=> (S)-3-hydroxybutanoyl-CoA(4-) + NAD+  (cytosol)
   Genes: (unknown gene and (WAS_RS11245 or WAS_RS19075)) or (WAS_RS19075 or WAS_RS11245)
   MetaNetX MNXR2899

115. 3-hydroxyacyl-CoA dehydratase (3-hydroxybutanoyl-CoA), EC 4.2.1.17
   (S)-3-hydroxybutanoyl-CoA(4-) <=> crotonoyl-CoA(4-) + H2O  (cytosol)
   Genes: WAS_RS19075 or WAS_RS11245
   MetaNetX MNXR1863

116. 3-hydroxyacyl-CoA dehydrogenase (3-oxohexanoyl-CoA), EC 1.1.1.35
   3-Oxohexanoyl-CoA + H+ + NADH <=> (S)-3-Hydroxyhexanoyl-CoA + NAD+  (cytosol)
   Genes: ((WAS_RS11245 or WAS_RS19075) and unknown gene) or (WAS_RS11245 or WAS_RS19075)
   MetaNetX MNXR2901

117. 3-hydroxyacyl-CoA dehydrogenase (3-oxooctanoyl-CoA), EC 1.1.1.35
   3-Oxooctanoyl-CoA + H+ + NADH <=> (S)-3-Hydroxyoctanoyl-CoA + NAD+  (cytosol)
   Genes: ((WAS_RS19075 or WAS_RS11245) and unknown gene) or (WAS_RS11245 or WAS_RS19075)
   MetaNetX MNXR2902

118. 3-hydroxyacyl-CoA dehydratase (3-hydroxyoctanoyl-CoA), EC 4.2.1.17
   (S)-3-Hydroxyoctanoyl-CoA <=> H2O + trans-Oct-2-enoyl-CoA  (cytosol)
   Genes: WAS_RS11245 or WAS_RS19075
   MetaNetX MNXR1867

119. 3-hydroxyacyl-CoA dehydrogenase (3-oxodecanoyl-CoA), EC 1.1.1.35
   3-Oxodecanoyl-CoA + H+ + NADH <=> (S)-3-Hydroxydecanoyl-CoA + NAD+  (cytosol)
   Genes: (unknown gene and (WAS_RS11245 or WAS_RS19075)) or (WAS_RS19075 or WAS_RS11245)
   MetaNetX MNXR2903

120. 3-hydroxyacyl-CoA dehydratase (3-hydroxydecanoyl-CoA), EC 4.2.1.17
   (S)-3-Hydroxydecanoyl-CoA <=> trans-Dec-2-enoyl-CoA + H2O  (cytosol)
   Genes: WAS_RS11245 or WAS_RS19075
   MetaNetX MNXR1868

121. 3-hydroxyacyl-CoA dehydrogenase (3-oxododecanoyl-CoA), EC 1.1.1.35
   3-Oxododecanoyl-CoA + H+ + NADH <=> (S)-3-Hydroxydodecanoyl-CoA + NAD+  (cytosol)
   Genes: (unknown gene and (WAS_RS19075 or WAS_RS11245)) or (WAS_RS11245 or WAS_RS19075)
   MetaNetX MNXR2904

122. 3-hydroxyacyl-CoA dehydratase (3-hydroxydodecanoyl-CoA), EC 4.2.1.17
   (S)-3-Hydroxydodecanoyl-CoA <=> trans-Dodec-2-enoyl-CoA + H2O  (cytosol)
   Genes: WAS_RS11245 or WAS_RS19075
   MetaNetX MNXR1869

123. 3-hydroxyacyl-CoA dehydrogenase (3-oxotetradecanoyl-CoA), EC 1.1.1.35
   3-Oxotetradecanoyl-CoA + H+ + NADH <=> (S)-3-Hydroxytetradecanoyl-CoA + NAD+  (cytosol)
   Genes: ((WAS_RS19075 or WAS_RS11245) and unknown gene) or (WAS_RS19075 or WAS_RS11245)
   MetaNetX MNXR2905

124. 3-hydroxyacyl-CoA dehydratase (3-hydroxytetradecanoyl-CoA), EC 4.2.1.17
   (S)-3-Hydroxytetradecanoyl-CoA <=> H2O + trans-Tetradec-2-enoyl-CoA  (cytosol)
   Genes: WAS_RS19075 or WAS_RS11245
   MetaNetX MNXR1870

125. 3-hydroxyacyl-CoA dehydrogenase (3-oxohexadecanoyl-CoA), EC 1.1.1.35
   3-oxopalmitoyl-CoA(4-) + H+ + NADH <=> (S)-3-Hydroxyhexadecanoyl-CoA + NAD+  (cytosol)
   Genes: ((WAS_RS19075 or WAS_RS11245) and unknown gene) or (WAS_RS19075 or WAS_RS11245)
   MetaNetX MNXR2906

126. 3-hydroxyacyl-CoA dehydratase (3-hydroxyhexadecanoyl-CoA), EC 4.2.1.17
   (S)-3-Hydroxyhexadecanoyl-CoA <=> H2O + trans-Hexadec-2-enoyl-CoA  (cytosol)
   Genes: WAS_RS19075 or WAS_RS11245
   MetaNetX MNXR1871

127. 3-hydroxyadipyl-CoA dehydrogenase (NADH), EC 1.1.1.35
   (3S)-3-Hydroxyadipyl-CoA + NAD+ => H+ + NADH + 3-Oxoadipyl-CoA  (cytosol)
   Genes: ((WAS_RS11245 or WAS_RS19075) and unknown gene) or (WAS_RS11245 or WAS_RS19075)
   MetaNetX MNXR60328

128. Palmitoyl Coenzyme A Hydrolase
   docosanoylcoa + H2O <=> CoA + Behenic acid + H+  (cytosol)
   Genes: WAS_RS20000 or WP_000425460.1 or WAS_RS05560 or WP_000419039.1
   MetaNetX MNXR103463

129. Palmitoyl Coenzyme A Hydrolase, EC 3.1.2.2
   H2O + tetracosanoyl-CoA (n-C24:0CoA) <=> CoA + H+ + lignocerate  (cytosol)
   Genes: WAS_RS05560 or WP_000419039.1 or WP_000425460.1 or WAS_RS20000

130. RE3237
   H2O + nervonyl coenzyme A <=> CoA + H+ + nervonate  (cytosol)
   Genes: WP_000425460.1 or WP_000419039.1 or WAS_RS05560 or WAS_RS20000
   MetaNetX MNXR103843

131. RE3238
   11-cis-eicosenoyl-CoA + H2O <=> Eicosenoic acid + CoA + H+  (cytosol)
   Genes: WP_000425460.1 or WP_000419039.1 or WAS_RS05560 or WAS_RS20000
   MetaNetX MNXR103844

132. RE3239
   cis-13-docosenoyl-CoA + H2O <=> CoA + docosenoic acid (C22:1) + H+  (cytosol)
   Genes: WAS_RS20000 or WAS_RS05560 or WP_000419039.1 or WP_000425460.1
   MetaNetX MNXR103845

Genes: WAS_RS07540, WAS_RS01490, WAS_RS01480, WAS_RS01500, WAS_RS19165, WAS_RS24310, WAS_RS19075, WAS_RS11245, WAS_RS21905, WP_001295492.1, WAS_RS20000, WP_000425460.1, WAS_RS05560, WP_000419039.1